Pathway: Arginine and proline metabolism - Streptococcus pyogenes STAB901 (serotype M44)
KEGG pathway spyo00330
Organism: Streptococcus pyogenes STAB901 (serotype M44) (Prokaryotes > Bacteria > Bacilli > Streptococcus)
The steps and any description are KEGG's general ones. This genome's genes are matched to them by orthology.
Class: Metabolism > Amino acid metabolism

Proline biosynthesis, glutamate => proline (module M00015, complete in this genome):
(1) L-Glutamate => L-Glutamyl 5-phosphate. ATP + L-Glutamate <=> ADP + L-Glutamyl 5-phosphate (R00239, EC 2.7.2.11). Catalysed by glutamate 5-kinase: STAB901_06895.
(2) L-Glutamyl 5-phosphate => L-Glutamate 5-semialdehyde. L-Glutamate 5-semialdehyde + Orthophosphate + NADP+ <=> L-Glutamyl 5-phosphate + NADPH + H+ (R03313, EC 1.2.1.41). Catalysed by glutamate-5-semialdehyde dehydrogenase: proA (STAB901_06890).
(3) L-Glutamate 5-semialdehyde <=> (S)-1-Pyrroline-5-carboxylate. L-Glutamate 5-semialdehyde <=> (S)-1-Pyrroline-5-carboxylate + H2O (R03314). Non-enzymatic.
(4) (S)-1-Pyrroline-5-carboxylate <=> L-Proline. L-Proline + NADP+ <=> (S)-1-Pyrroline-5-carboxylate + NADPH + H+ (R01251, EC 1.5.1.2). Catalysed by pyrroline-5-carboxylate reductase: STAB901_00735.

Further reactions:
* (S)-1-Pyrroline-5-carboxylate <=> L-Proline. L-Proline + NAD+ <=> (S)-1-Pyrroline-5-carboxylate + NADH + H+ (R01248, EC 1.5.1.2). Catalysed by pyrroline-5-carboxylate reductase: STAB901_00735.
* 4-Guanidinobutanamide => 4-Guanidinobutanoate. 4-Guanidinobutanamide + H2O <=> 4-Guanidinobutanoate + Ammonia (R03180, EC 3.5.1.4). Catalysed by amidase: STAB901_03790.
* L-1-Pyrroline-3-hydroxy-5-carboxylate => Hydroxyproline. Hydroxyproline + NAD+ <=> L-1-Pyrroline-3-hydroxy-5-carboxylate + NADH + H+ (R03291, EC 1.5.1.2). Catalysed by pyrroline-5-carboxylate reductase: STAB901_00735.
* L-1-Pyrroline-3-hydroxy-5-carboxylate => Hydroxyproline. Hydroxyproline + NADP+ <=> L-1-Pyrroline-3-hydroxy-5-carboxylate + NADPH + H+ (R03293, EC 1.5.1.2). Catalysed by pyrroline-5-carboxylate reductase: STAB901_00735.

Modules complete in this genome:
* Proline biosynthesis, glutamate => proline (M00015)
